allOutput (diCenzo-GC/S_meliloti_pSymA_swapping): Folate biosynthesis
Organism: an organism or community that the file does not name
13 reactions and 12 genes.
The model file names no subsystems; reactions are grouped by the subsystem or pathway that their identifiers have in BiGG, VMH, KEGG or MetaCyc, so a group may be only a fragment of its pathway.

reaction | equation | compartment | EC | gene rule | PMID
GTP 7,8-8,9-dihydrolase | H2O + GTP → Formamidopyrimidine nucleoside triphosphate | cytosol | 3.5.4.16 | Annotated_BL225C.CDS.8189 | -
Formamidopyrimidine nucleoside triphosphate 7,8-8,9-dihydrolase | H2O + Formamidopyrimidine nucleoside triphosphate ⇌ H+ + Formate + 2,5-Diaminopyrimidine nucleoside triphosphate | cytosol | 3.5.4.16 | Annotated_BL225C.CDS.8189 | -
GTP 7,8-8,9-dihydrolase | 2,5-Diaminopyrimidine nucleoside triphosphate ⇌ 2,5-Diamino-6-(5'-triphosphoryl-3',4'-trihydroxy-2'-oxopentyl)- amino-4-oxopyrimidine | cytosol | 3.5.4.16 | Annotated_BL225C.CDS.8189 | -
2-Amino-4-hydroxy-6-(erythro-1,2,3-trihydroxypropyl) | 2,5-Diamino-6-(5'-triphosphoryl-3',4'-trihydroxy-2'-oxopentyl)- amino-4-oxopyrimidine → H2O + 7,8-Dihydroneopterin 3'-triphosphate | cytosol | 3.5.4.16 | Annotated_BL225C.CDS.8189 | -
2-Amino-4-hydroxy-6-(erythro-1,2,3-trihydroxypropyl) | 3 H2O + 7,8-Dihydroneopterin 3'-triphosphate → 3 H+ + 3 Phosphate + Dihydroneopterin | cytosol | 3.1.3.1 | (Annotated_BL225C.CDS.8025 or Annotated_BL225C.CDS.9946) or (Annotated_BL225C.CDS.12810 or Annotated_BL225C.CDS.6990) | -
2-Amino-4-hydroxy-6-(D-erythro-1,2,3-trihydroxypropyl)-7,8- | Dihydroneopterin ⇌ Glycolaldehyde + 6-hydroxymethyl dihydropterin | cytosol | 4.1.2.25 | Annotated_BL225C.CDS.8696 | -
2-Amino-4-hydroxy-6-hydroxymethyl-7,8-dihydropteridine:4- | ABEE + 6-hydroxymethyl dihydropterin ⇌ H2O + Dihydropteroate | cytosol | 2.5.1.15 | Annotated_BL225C.CDS.8697 | -
7,8-dihydropteroate:L-glutamate ligase (ADP-forming) | ATP + L-Glutamate + Dihydropteroate → H+ + Phosphate + ADP + Dihydrofolate | cytosol | 6.3.2.12, 6.3.2.17 | Annotated_BL225C.CDS.10272 and Annotated_BL225C.CDS.10272 | -
ATP:2-amino-4-hydroxy-6-hydroxymethyl-7,8-dihydropteridine | ATP + 6-hydroxymethyl dihydropterin ⇌ AMP + 2-Amino-4-hydroxy-6-hydroxymethyl-7-8-dihydropteridinediphosphate | cytosol | 2.7.6.3 | Annotated_BL225C.CDS.8695 | -
2-Amino-4-hydroxy-6-hydroxymethyl-7,8-dihydropteridine- | ABEE + 2-Amino-4-hydroxy-6-hydroxymethyl-7-8-dihydropteridinediphosphate → PPi + Dihydropteroate | cytosol | 2.5.1.15 | Annotated_BL225C.CDS.8697 | -
chorismate:L-glutamine aminotransferase | L-Glutamine + Chorismate ⇌ L-Glutamate + ADC | cytosol | 2.6.1.85 | Annotated_BL225C.CDS.9761 or Annotated_BL225C.CDS.9343 or Annotated_BL225C.CDS.9343 | -
Tetrahydrofolate:L-glutamate gamma-ligase (ADP-forming) | Tetrahydrofolate + ATP + L-Glutamate → H+ + Phosphate + ADP + THF-L-glutamate | cytosol | 6.3.2.17 | Annotated_BL225C.CDS.10272 and Annotated_BL225C.CDS.10272 | -
4-amino-4-deoxychorismate pyruvate-lyase | ADC → H+ + Pyruvate + ABEE | cytosol | 4.1.3.38 | Annotated_BL225C.CDS.9762 | -